Reactions with no subsystem in Bacillus anthracis str. 'Ames Ancestor' (part 3 of 3)
Subsystem of Bacillus anthracis str. 'Ames Ancestor' (ModelSEED/ProjectNotebooks), a genome-scale metabolic model of Bacillus anthracis str. 'Ames Ancestor'. It holds 424 reactions and 292 genes.

reaction | equation | compartment | EC | gene rule | PMID
rxn08805: Lysophospholipase L1 (2-acylglycerophosphoethanolamine, n-C14:1) (periplasm) | H2O + 1-Acyl-sn-glycero-3-phosphoethanolamine tetradec-7-enoyl <=> Glycerophosphoethanolamine + H+ + tetradecenoate | cytosol | 3.1.1.5 | peg_2012 or peg_4937 | -
rxn08804: Lysophospholipase L1 (2-acylglycerophosphoethanolamine, n-C14:0) (periplasm) | 1-Acyl-sn-glycero-3-phosphoethanolamine tetradecanoyl + H2O <=> Glycerophosphoethanolamine + H+ + Myristic acid | cytosol | 3.1.1.5 | peg_2012 or peg_4937 | -
rxn08807: Lysophospholipase L1 (2-acylglycerophosphoethanolamine, n-C16:1) (periplasm) | 1-Acyl-sn-glycero-3-phosphoethanolamine hexadec-9-enoyl + H2O <=> hexadecenoate + Glycerophosphoethanolamine + H+ | cytosol | 3.1.1.5 | peg_2012 or peg_4937 | -
rxn08803: Lysophospholipase L1 (2-acylglycerophosphoethanolamine, n-C12:0) (periplasm) | 1-Acyl-sn-glycero-3-phosphoethanolamine dodecanoyl + H2O <=> ddca + Glycerophosphoethanolamine + H+ | cytosol | 3.1.1.5 | peg_2012 or peg_4937 | -
rxn08809: Lysophospholipase L1 (2-acylglycerophosphoethanolamine, n-C18:1) (periplasm) | L-2-Lysophosphatidylethanolamine + H2O <=> Glycerophosphoethanolamine + H+ + octadecenoate | cytosol | 3.1.1.5 | peg_2012 or peg_4937 | -
rxn09448: fatty-acid--CoA ligase (octadecenoate) | ATP + CoA + H+ + octadecenoate => AMP + PPi + Octadecenoyl-CoA | cytosol | - | peg_3685 or peg_4703 | -
rxn08851: Lysophospholipase L2 (2-acylglycerophosphoglycerol, n-C18:1) | 2-Acyl-sn-glycero-3-phosphoglycerol octadec-11-enoyl + H2O <=> Glycerophosphoglycerol + H+ + octadecenoate | cytosol | 3.1.1.5 | peg_2012 or peg_4937 | -
rxn10373: Lysophospholipase L2 (2-acylglycerophosphoglycerol, n-C18:0) | H2O + 2-Acyl-sn-glycero-3-phosphoglycerol octadecanoyl <=> Glycerophosphoglycerol + H+ + ocdca_C18H35O2 | cytosol | - | peg_2012 or peg_4937 | -
rxn10370: Lysophospholipase L1 (2-acylglycerophosphoglycerol, n-C18:0) (periplasm) | 1-Acyl-sn-glycero-3-phosphoglycerol octadecanoyl + H2O <=> Glycerophosphoglycerol + H+ + ocdca_C18H35O2 | cytosol | - | peg_2012 or peg_4937 | -
rxn08850: Lysophospholipase L2 (2-acylglycerophosphoglycerol, n-C18:0) | H2O + 2-Acyl-sn-glycero-3-phosphoglycerol octadecanoyl <=> ocdca + Glycerophosphoglycerol + H+ | cytosol | 3.1.1.5 | peg_2012 or peg_4937 | -
rxn08815: Lysophospholipase L1 (2-acylglycerophosphoglycerol, n-C18:0) (periplasm) | 1-Acyl-sn-glycero-3-phosphoglycerol octadecanoyl + H2O <=> ocdca + Glycerophosphoglycerol + H+ | cytosol | 3.1.1.5 | peg_2012 or peg_4937 | -
rxn08849: Lysophospholipase L2 (2-acylglycerophosphoglycerol, n-C16:1) | 2-Acyl-sn-glycero-3-phosphoglycerol hexadec-9-enoyl + H2O <=> hexadecenoate + Glycerophosphoglycerol + H+ | cytosol | 3.1.1.5 | peg_2012 or peg_4937 | -
rxn08845: Lysophospholipase L2 (2-acylglycerophosphoglycerol, n-C12:0) | H2O + 2-Acyl-sn-glycero-3-phosphoglycerol dodecanoyl <=> ddca + Glycerophosphoglycerol + H+ | cytosol | 3.1.1.5 | peg_2012 or peg_4937 | -
rxn08810: Lysophospholipase L1 (2-acylglycerophosphoglycerol, n-C12:0) (periplasm) | H2O + 1-Acyl-sn-glycero-3-phosphoglycerol dodecanoyl <=> ddca + Glycerophosphoglycerol + H+ | cytosol | 3.1.1.5 | peg_2012 or peg_4937 | -
rxn08847: Lysophospholipase L2 (2-acylglycerophosphoglycerol, n-C14:1) | H2O + 2-Acyl-sn-glycero-3-phosphoglycerol tetradec-7-enoyl <=> Glycerophosphoglycerol + H+ + tetradecenoate | cytosol | 3.1.1.5 | peg_2012 or peg_4937 | -
rxn08846: Lysophospholipase L2 (2-acylglycerophosphoglycerol, n-C14:0) | 2-Acyl-sn-glycero-3-phosphoglycerol tetradecanoyl + H2O <=> Glycerophosphoglycerol + H+ + Myristic acid | cytosol | 3.1.1.5 | peg_2012 or peg_4937 | -
rxn08816: Lysophospholipase L1 (2-acylglycerophosphoglycerol, n-C18:1) (periplasm) | 1-Acyl-sn-glycero-3-phosphoglycerol octadec-11-enoyl + H2O <=> Glycerophosphoglycerol + H+ + octadecenoate | cytosol | 3.1.1.5 | peg_2012 or peg_4937 | -
rxn08812: Lysophospholipase L1 (2-acylglycerophosphoglycerol, n-C14:1) (periplasm) | 1-Acyl-sn-glycero-3-phosphoglycerol tetradec-7-enoyl + H2O <=> Glycerophosphoglycerol + H+ + tetradecenoate | cytosol | 3.1.1.5 | peg_2012 or peg_4937 | -
rxn08811: Lysophospholipase L1 (2-acylglycerophosphoglycerol, n-C14:0) (periplasm) | 1-Acyl-sn-glycero-3-phosphoglycerol tetradecanoyl + H2O <=> Glycerophosphoglycerol + H+ + Myristic acid | cytosol | 3.1.1.5 | peg_2012 or peg_4937 | -
rxn08814: Lysophospholipase L1 (2-acylglycerophosphoglycerol, n-C16:1) (periplasm) | H2O + 1-Acyl-sn-glycero-3-phosphoglycerol hexadec-9-enoyl <=> hexadecenoate + Glycerophosphoglycerol + H+ | cytosol | 3.1.1.5 | peg_2012 or peg_4937 | -
rxn09450: fatty-acid--CoA ligase (hexadecenoate), peroxisomal | ATP + hexadecenoate + CoA + H+ => AMP + PPi + Hexadecenoyl-CoA | cytosol | - | peg_3685 or peg_4703 | -
rxn10380: Phospholipase A2 (phosphatidylglycerol, n-C18:0) (periplasm) | Phosphatidylglycerol dioctadecanoyl + H2O <=> 1-Acyl-sn-glycero-3-phosphoglycerol octadecanoyl + H+ + ocdca_C18H35O2 | cytosol | - | GAP | -
rxn10369: Lysophospholipase L1 (2-acylglycerophosphoethanolamine, n-C18:0) (periplasm) | L-2-Lysophosphatidylethanolamine + H+ + H2O => Glycerophosphoethanolamine + ocdca_C18H35O2 | cytosol | - | peg_2012 or peg_4937 | -
rxn10126: succinate dehyrdogenase | FADH2 + Ubiquinone-8 => Ubiquinol-8 + FAD | cytosol | - | peg_4693 and peg_4694 and peg_4695 | -
rxn10314: anteisopentadecanoyl-lipoteichoic acid synthesis (n=24), linked, N-acetylglucosamine substituted | 24 UDP-N-acetylglucosamine + Anteisopentadecanoyllipoteichoic acid (n=24), linked, unsubstituted <=> 24 UDP + Anteisopentadecanoyllipoteichoic acid (n=24), linked, N-acetyl-D-glucosamine | cytosol | 2.7.8.- | peg_5337 | -
rxn10313: isopentadecanoyl-lipoteichoic acid synthesis (n=24), linked, N-acetylglucosamine substituted | 24 UDP-N-acetylglucosamine + Isopentadecanoyllipoteichoic acid (n=24), linked, unsubstituted <=> Isopentadecanoyllipoteichoic acid (n=24), linked, N-acetyl-D-glucosamine + 24 UDP | cytosol | 2.7.8.- | peg_5337 | -
rxn10312: isotetradecanoyl-lipoteichoic acid synthesis (n=24), linked, N-acetylglucosamine substituted | Isotetradecanoyllipoteichoic acid (n=24), linked, unsubstituted + 24 UDP-N-acetylglucosamine <=> Isotetradecanoyllipoteichoic acid (n=24), linked, N-acetyl-D-glucosamine + 24 UDP | cytosol | 2.7.8.- | peg_5337 | -
rxn09562: guanylate kinase (GMP:dATP) | GMP + dATP <=> dADP + GDP | cytosol | - | peg_3985 | -
rxn10317: myristoyl-lipoteichoic acid synthesis (n=24), unlinked, D-alanine substituted | 24 ATP + 24 D-Alanine + Myristoyllipoteichoic acid (n=24), linked, unsubstituted => Myristoyllipoteichoic acid (n=24), linked, D-alanine substituted + 24 AMP + 24 PPi + 2 H+ | cytosol | - | peg_1579 | -
rxn10316: palmitoyl-lipoteichoic acid synthesis (n=24), unlinked, D-alanine substituted | 24 ATP + Palmitoyllipoteichoic acid (n=24), linked, unsubstituted + 24 D-Alanine => 24 AMP + 24 PPi + Palmitoyllipoteichoic acid (n=24), linked, D-alanine substituted | cytosol | - | peg_1579 | -
rxn10315: isohexadecanoyl-lipoteichoic acid synthesis (n=24), linked, N-acetylglucosamine substituted | 24 UDP-N-acetylglucosamine + Isohexadecanoyllipoteichoic acid (n=24), linked, unsubstituted <=> 24 UDP + Isohexadecanoyllipoteichoic acid (n=24), linked, N-acetyl-D-glucosamine | cytosol | 2.7.8.- | peg_5337 | -
rxn08467: FMNH2-dependent monooxygenase | flavin_mononucleotide reduced_C17H22N4O9P + O2 + Isethionate => FMN + H2O + Sulfite + Glycolaldehyde | cytosol | 1.14.14.5 | peg_2989 | -
rxn10303: isotetradecanoyl-lipoteichoic acid synthesis (n=24), linked, glucose substituted | Isotetradecanoyllipoteichoic acid (n=24), linked, unsubstituted + 24 UDP-glucose <=> Isotetradecanoyllipoteichoic acid (n=24), linked, glucose substituted + 24 UDP | cytosol | 2.4.1.52 | peg_5551 | -
rxn08469: FMNH2-dependent monooxygenase (ethanesulfonate) | flavin_mononucleotide reduced_C17H22N4O9P + O2 + ethanesulfonate => Acetaldehyde + FMN + H2O + Sulfite | cytosol | - | peg_2989 | -
rxn08470: FMNH2-dependent monooxygenase (butanesulfonate) | flavin_mononucleotide reduced_C17H22N4O9P + O2 + butanesulfonate => Butanal + FMN + H2O + Sulfite | cytosol | 1.14.14.5 | peg_2989 | -
rxn08471: FMNH2-dependent monooxygenase (sulfoacetate) | flavin_mononucleotide reduced_C17H22N4O9P + Sulfoacetate + O2 => Glyoxalate + FMN + H2O + Sulfite | cytosol | - | peg_2989 | -
rxn10308: myristoyl-lipoteichoic acid synthesis (n=24), linked, N-acetylglucosamine substituted | 24 UDP-N-acetylglucosamine + Myristoyllipoteichoic acid (n=24), linked, unsubstituted <=> Myristoyllipoteichoic acid (n=24), linked, N-acetyl-D-glucosamine + 24 UDP | cytosol | 2.7.8.- | peg_5337 | -
rxn10307: palmitoyl-lipoteichoic acid synthesis (n=24), linked, N-acetylglucosamine substituted | 24 UDP-N-acetylglucosamine + Palmitoyllipoteichoic acid (n=24), linked, unsubstituted <=> Palmitoyllipoteichoic acid (n=24), linked, N-acetyl-D-glucosamine + 24 UDP | cytosol | 2.7.8.- | peg_5337 | -
rxn10306: isohexadecanoyl-lipoteichoic acid synthesis (n=24), linked, glucose substituted | Isohexadecanoyllipoteichoic acid (n=24), linked, unsubstituted + 24 UDP-glucose <=> Isohexadecanoyllipoteichoic acid (n=24), linked, glucose substituted + 24 UDP | cytosol | 2.4.1.52 | peg_5551 | -
rxn10305: anteisopentadecanoyl-lipoteichoic acid synthesis (n=24), linked, glucose substituted | 24 UDP-glucose + Anteisopentadecanoyllipoteichoic acid (n=24), linked, unsubstituted <=> Anteisopentadecanoyllipoteichoic acid (n=24), linked, glucose substituted + 24 UDP | cytosol | 2.4.1.52 | peg_5551 | -
rxn10304: isopentadecanoyl-lipoteichoic acid synthesis (n=24), linked, glucose substituted | 24 UDP-glucose + Isopentadecanoyllipoteichoic acid (n=24), linked, unsubstituted <=> Isopentadecanoyllipoteichoic acid (n=24), linked, glucose substituted + 24 UDP | cytosol | 2.4.1.52 | peg_5551 | -
rxn10324: isohexadecanoyl-lipoteichoic acid synthesis (n=24), unlinked, D-alanine substituted | 24 ATP + Isohexadecanoyllipoteichoic acid (n=24), linked, unsubstituted + 24 D-Alanine => 24 AMP + 24 PPi + Isohexadecanoyllipoteichoic acid (n=24), linked, D-alanine substituted | cytosol | - | peg_1579 | -
rxn10323: anteisopentadecanoyl-lipoteichoic acid synthesis (n=24), unlinked, D-alanine substituted | 24 ATP + H+ + 24 D-Alanine + Anteisopentadecanoyllipoteichoic acid (n=24), linked, unsubstituted => 24 AMP + 24 PPi + Anteisopentadecanoyllipoteichoic acid (n=24), linked, D-alanine substituted | cytosol | - | peg_1579 | -
rxn10322: isopentadecanoyl-lipoteichoic acid synthesis (n=24), unlinked, D-alanine substituted | 24 ATP + 24 D-Alanine + Isopentadecanoyllipoteichoic acid (n=24), linked, unsubstituted => 24 AMP + 24 PPi + Isopentadecanoyllipoteichoic acid (n=24), linked, D-alanine substituted | cytosol | - | peg_1579 | -
rxn10321: isotetradecanoyl-lipoteichoic acid synthesis (n=24), unlinked, D-alanine substituted | 24 ATP + Isotetradecanoyllipoteichoic acid (n=24), linked, unsubstituted + 24 D-Alanine => Isotetradecanoyllipoteichoic acid (n=24), linked, D-alanine substituted + 24 AMP + 24 PPi | cytosol | - | peg_1579 | -
rxn01480: 3-Hydroxy-2-methylpropanoate:NAD+ oxidoreductase | NAD + 3-Hydroxyisobutyrate <=> NADH + 3-Oxo-2-methylpropanoate + H+ | cytosol | 1.1.1.31 | peg_5478 or peg_5162 or peg_2470 | -
rxn00671: 2-Methyl-3-oxopropanoate:NAD+ oxidoreductase (CoA-propanoylating) | NAD + CoA + 3-Oxo-2-methylpropanoate <=> NADH + Propionyl-CoA + CO2 | cytosol | 1.2.1.27 | peg_2471 or peg_2620 | -
rxn01241: Dihydrolipoamide:NAD+ oxidoreductase | NAD + Dihydrolipoamide <=> NADH + H+ + Lipoamide | cytosol | 1.8.1.4 | peg_4152 or peg_4349 or peg_2857 | -
rxn10192: CDP-glycerol:poly(glycerophosphate) glycerophosphotransferase | N-Acetyl-beta-D-mannosaminyl-1,4-N-acetyl-D- glucosaminyldiphosphoundecaprenol + 45 CDPglycerol <=> 45 CMP + Prenol-45n teichoic acid | cytosol | 2.7.8.12 | INITIAL | -
rxn10193: Poly(glycerol-phosphate) alpha-glucosyltransferase | Prenol-45n teichoic acid + 45 UDP-glucose <=> Prenol-45n teichoic acid-glucose substituted + 45 UDP | cytosol | 2.4.1.52 | peg_5551 | -
rxn10191: D-alanine-poly(phosphoribitol) ligase | 45 ATP + Prenol-45n teichoic acid + 45 D-Alanine => 45 AMP + 45 PPi + Prenol-45n teichoic acid-alanine substituted | cytosol | 6.1.1.13 | peg_1582 and peg_1581 and peg_1580 and peg_1579 | -
rxn03892: PPTT | pendp + Isopentenyldiphosphate => PPi + all-trans-Hexaprenyl diphosphate | cytosol | 2.5.1.-, 2.5.1.33 | peg_1719 and peg_1721 | -
rxn03891: trans-hexaprenyltranstransferase | all-trans-Hexaprenyl diphosphate + Isopentenyldiphosphate => PPi + all-trans-Heptaprenyl diphosphate | cytosol | 2.5.1.-, 2.5.1.30 | peg_1719 and peg_1721 | -
rxn12008 | all-trans-Heptaprenyl diphosphate + Isopentenyldiphosphate => PPi + Farnesylfarnesylgeraniol | cytosol | 2.5.1.- | INITIAL | -
rxn02113: 2-Acetolactate carboxy-lyase | H+ + ALCTT => ACTN + CO2 | cytosol | 4.1.1.5 | peg_1116 | -
rxn03406: Undecaprenyl-diphospho-N-acetylmuramoyl-(N-acetylglucosamine)- | ATP + NH3 + Undecaprenyl-diphospho-N-acetylmuramoyl-(N-acetylglucosamine)-L-alanyl-D-glutamyl-L-lysyl-D-alanyl-D-alanine => Phosphate + H+ + Undecaprenyl-diphospho-N-acetylmuramoyl-(N-acetylglucosamine)-L-alanyl-D-glutaminyl-L-lysyl-D-alanyl-D-alanine + ADP | cytosol | 6.3.1.2 | peg_3818 | -
rxn03409: Undecaprenyl-diphospho-N-acetylmuramoyl-(N-acetylglucosamine)- | ATP + NH3 + Undecaprenyl-diphospho-N-acetylmuramoyl--N-acetylglucosamine-L-ala-D-glu-meso-2-6-diaminopimeloyl-D-ala-D-ala => Undecaprenyl-diphospho-N-acetylmuramoyl-(N-acetylglucosamine)-L-alanyl-D-glutaminyl-meso-2,6-diaminopimeloyl-D-alanyl-D-alanine + Phosphate + H+ + ADP | cytosol | 6.3.1.2 | peg_3818 | -
rxn05460: 3-Oxooctodecanoyl-ACP:malonyl-[acyl-carrier-protein] C-acyltransferase (decarboxylating) | H+ + Malonyl-acyl-carrierprotein- + hexadecanoyl-acp => 3-Oxooctodecanoyl-ACP + CO2 + ACP | cytosol | 2.3.1.0 | peg_1398 and peg_1397 | -
rxn05461: 3-Hydroxyoctodecanoyl-ACP:NADP+ oxidoreductase | NADPH + 3-Oxooctodecanoyl-ACP + H+ <=> NADP + 3-Hydroxyoctodecanoyl-ACP | cytosol | 1.1.1.0 | peg_4202 or peg_4809 or peg_3965 or peg_3614 | -
rxn05462: trans-Octodec-2-enoyl-ACP hydro-lyase | 3-Hydroxyoctodecanoyl-ACP <=> trans-Octodec-2-enoyl-ACP + H2O | cytosol | 4.2.1.0 | peg_5401 | -
rxn05464: trans-Octodec-2-enoyl-ACP:NAD+ oxidoreductase (A-specific) | trans-Octodec-2-enoyl-ACP + NADH + H+ => NAD + Octodecanoyl-ACP | cytosol | 1.3.1.0 | peg_1440 | -
rxn04133 | H2O + 5-Hydroxyisourate => (S)(+)-Allantoin_C4H6N4O3 + CO2 | cytosol | - | none (spontaneous) | -
rxn04132 | H2O + 5-Hydroxyisourate => (R)-Allantoin + CO2 | cytosol | - | none (spontaneous) | -
rxn05229: NCAIR synthetase and NCAIR mutase | ATP + H2CO3 + AIR => Phosphate + H+ + ADP + 5'-Phosphoribosyl-4-carboxy-5-aminoimidazole | cytosol | - | peg_574 and peg_575 | -
rxn02187: 2-Acetolactate methylmutase | ALCTT <=> 2-Oxo-3-hydroxyisovalerate | cytosol | 5.4.99.3 | peg_2004 or peg_1611 | -
rxn03236: 4a-hydroxytetrahydrobiopterin hydro-lyase | 4a-Hydroxytetrahydrobiopterin <=> Dihydrobiopterin + H2O | cytosol | 4.2.1.96 | peg_4541 | -
rxn01923: 2-Methylpropanoyl-CoA:oxygen 2,3-oxidoreductase | O2 + 2 Isobutyryl-CoA => 2 Methacrylyl-CoA + 2 H2O | cytosol | 1.3.99.2 | peg_5477 or peg_2469 | -
rxn05293: MECDPDH | 2-C-methyl-D-erythritol2-4-cyclodiphosphate + NADH + H+ => NAD + H2O + 1-Hydroxy-2-methyl-2-butenyl 4-diphosphate | cytosol | - | peg_4461 | -
rxn05294: DNA synthesis | 0.6692 dGTP + 0.884 dATP + 0.6684 dCTP + 0.8807 TTP <=> 3.1023 PPi + DNA | cytosol | - | peg_3982 or peg_2297 or peg_3962 or peg_5602 or peg_2494 or peg_3842 or peg_4474 or peg_326 or peg_1717 or peg_2820 or peg_3656 or peg_3932 or peg_4505 or peg_4246 or peg_4786 or peg_310 or peg_3655 or peg_590 or peg_591 or peg_4244 or peg_5597 or peg_334 or peg_313 or peg_314 or peg_309 or peg_3804 or peg_3948 or peg_2776 or peg_4759 | -
rxn05295: mRNA synthesis | 0.7706 ATP + 0.6331 UTP + 0.5853 CTP + 0.9496 GTP <=> mRNA + 2.9386 PPi | cytosol | - | peg_441 and peg_4577 and peg_3930 and peg_3963 and peg_4473 and peg_5595 and peg_406 and peg_5594 and peg_407 and peg_818 and peg_1744 and peg_3955 and peg_5616 | -
rxn05247: FACOAL140(ISO) | ATP + CoA + H+ + fa1 => AMP + PPi + fa1coa | cytosol | 6.2.1.3 | peg_3685 or peg_4703 | -
rxn05248: FACOAL150(anteiso) | ATP + CoA + fa4 + H+ => AMP + PPi + fa4coa | cytosol | 6.2.1.3 | peg_3685 or peg_4703 | -
rxn05249: FACOAL150(ISO) | ATP + CoA + H+ + fa3 => AMP + PPi + fa3coa | cytosol | 6.2.1.3 | peg_3685 or peg_4703 | -
rxn05256: APSPTi | trdrd + APS => AMP + trdox + Sulfite | cytosol | 1.8.4.10 | peg_1631 | -
rxn05250: FACOAL160(ISO) | ATP + fa6 + CoA + H+ => AMP + PPi + fa6coa | cytosol | 6.2.1.3 | peg_3685 or peg_4703 | -
rxn05251: FACOAL170(anteiso) | ATP + CoA + H+ + fa12 => AMP + PPi + fa12coa | cytosol | 6.2.1.3 | peg_3685 or peg_4703 | -
rxn05252: FACOAL170(ISO) | ATP + fa11 + CoA + H+ => fa11coa + AMP + PPi | cytosol | 6.2.1.3 | peg_3685 or peg_4703 | -
rxn03931 | DKDI + H2O => H+ + DKH | cytosol | 3.7.1.- | peg_2621 | -
rxn03932: ATP:5-dehydro-2-deoxy-D-gluconate 6-phosphotransferase | ATP + DKH <=> DKHP + ADP | cytosol | - | peg_2619 and peg_2623 | -
rxn10014: acyl-CoA dehydrogenase (tetradecanoyl-CoA) | NADH + H+ + (2E)-Tetradecenoyl-CoA => Myristoyl-CoA + NAD | cytosol | - | peg_5476 | -
rxn10013: acyl-CoA dehydrogenase (dodecanoyl-CoA) | NADH + H+ + (2E)-Dodecenoyl-CoA => NAD + Lauroyl-CoA | cytosol | - | peg_5476 | -
rxn10012: acyl-CoA dehydrogenase (decanoyl-CoA) | (2E)-Decenoyl-CoA + NADH + H+ => NAD + Decanoyl-CoA | cytosol | - | peg_5476 | -
rxn10011: acyl-CoA dehydrogenase (octanoyl-CoA) | (2E)-Octenoyl-CoA + NADH + H+ => NAD + Octanoyl-CoA | cytosol | - | peg_5476 | -
rxn02632: (S,S)-Butane-2,3-diol:NAD+ oxidoreductase | NAD + (S,S)-2,3-Butanediol <=> NADH + H+ + (S)-Acetoin | cytosol | - | peg_938 | -
rxn12638: aminopeptidase | gly-pro-L + H2O => L-Proline + H+ + Glycine | cytosol | - | peg_1774 or peg_5075 or peg_4384 or peg_2607 or peg_436 or peg_5490 | -
rxn10067: FMN-dependent monooxygenase (hexanesulfonate) | flavin_mononucleotide reduced_C17H22N4O9P + hexanesulfonate + O2 => FMN + H2O + Sulfite + hexanal | cytosol | - | peg_2989 | -
rxn10060: NAD kinase (dTTP) | NAD + TTP <=> NADP + dTDP | cytosol | 2.7.1.23 | peg_1424 | -
rxn00058: Ferrocytochrome-c:oxygen oxidoreductase | O2 + 4 H+ + 4 Cytochrome c2+ <=> 4 Cytochrome c3+ + 2 H2O | cytosol | 1.7.2.1, 1.9.3.1 | peg_4125 and peg_4126 and peg_4123 and peg_4124 | -
rxn01133: Acetyl-CoA:maltose O-acetyltransferase | Maltose + Acetyl-CoA => Acetyl-maltose + CoA | cytosol | 2.3.1.79 | peg_3421 | -
rxn05737: FMN-dependent monooxygenase (taurine) | flavin_mononucleotide reduced_C17H22N4O9P + O2 + Taurine => FMN + Aminoacetaldehyde + H2O + Sulfite | cytosol | 1.14.14.5 | peg_2989 | -
rxn05732: acyl-CoA dehydrogenase (hexadecanoyl-CoA) | NADH + (2E)-Hexadecenoyl-CoA + H+ => NAD + Palmitoyl-CoA | cytosol | - | peg_5476 | -
rxn00231: Acetamide amidohydrolase | Acetamide + H2O => NH3 + Acetate | cytosol | 3.5.1.4 | peg_4222 | -
rxn02898: O-Succinylbenzoyl-CoA 1,4-dihydroxy-2-naphthoate-lyase | Succinylbenzoyl-CoA => CoA + 1-4-Dihydroxy-2-naphthoate | cytosol | 4.1.3.36 | peg_5029 | -
rxn09296: hydrogen peroxide reductase (thioredoxin) | trdrd + H2O2 => 2 H2O + trdox | cytosol | 1.11.1.- | peg_4698 or peg_1596 or peg_2300 or peg_1017 or peg_667 | -
rxn10299: myristoyl-lipoteichoic acid synthesis (n=24), linked, glucose substituted | 24 UDP-glucose + Myristoyllipoteichoic acid (n=24), linked, unsubstituted <=> Myristoyllipoteichoic acid (n=24), linked, glucose substituted + 24 UDP | cytosol | 2.4.1.52 | peg_5551 | -
rxn10298: palmitoyl-lipoteichoic acid synthesis (n=24), linked, glucose substituted | Palmitoyllipoteichoic acid (n=24), linked, unsubstituted + 24 UDP-glucose <=> Palmitoyllipoteichoic acid (n=24), linked, glucose substituted + 24 UDP | cytosol | 2.4.1.52 | peg_5551 | -
rxn10052: adenylate kinase (Inorganic triphosphate) | AMP + H+ + Triphosphate <=> PPi + ADP | cytosol | - | peg_435 | -
rxn10288: isohexadecanoyl-UDP-glucosyltransferase (monoglucosyl) | UDP-glucose + 1,2-Diisohexadecanoyl-sn-glycerol <=> Monoglucosyl-1,2 diisohexadecanoylglycerol + UDP | cytosol | - | peg_783 | -
rxn10279: isohexadecanoyl-UDP-glucosyltransferase (diglucosyl) | Monoglucosyl-1,2 diisohexadecanoylglycerol + UDP-glucose <=> UDP + Diglucosyl-1,2 diisohexadecanoylglycerol | cytosol | - | peg_783 | -
rxn10287: anteisopentadecanoyl-UDP-glucosyltransferase (monoglucosyl) | UDP-glucose + 1,2-Dianteisopentadecanoyl-sn-glycerol <=> Monoglucosyl-1,2 dianteisopentadecanoylglycerol + UDP | cytosol | - | peg_783 | -
rxn10278: anteisopentadecanoyl-UDP-glucosyltransferase (diglucosyl) | UDP-glucose + Monoglucosyl-1,2 dianteisopentadecanoylglycerol <=> Diglucosyl-1,2 dianteisopentadecanoylglycerol + UDP | cytosol | - | peg_783 | -
rxn10286: isopentadecanoyl-UDP-glucosyltransferase (monoglucosyl) | UDP-glucose + 1,2-Diisopentadecanoyl-sn-glycerol <=> Monoglucosyl-1,2 diisopentadecanoylglycerol + UDP | cytosol | - | peg_783 | -
rxn10277: isopentadecanoyl-UDP-glucosyltransferase (diglucosyl) | Monoglucosyl-1,2 diisopentadecanoylglycerol + UDP-glucose <=> UDP + Diglucosyl-1,2 diisopentadecanoylglycerol | cytosol | - | peg_783 | -
rxn10285: isotetradecanoyl-UDP-glucosyltransferase (monoglucosyl) | 1,2-Diisotetradecanoyl-sn-glycerol + UDP-glucose <=> UDP + Monoglucosyl-1,2 diisotetradecanoylglycerol | cytosol | - | peg_783 | -
rxn10276: isotetradecanoyl-UDP-glucosyltransferase (diglucosyl) | UDP-glucose + Monoglucosyl-1,2 diisotetradecanoylglycerol <=> Diglucosyl-1,2 diisotetradecanoylglycerol + UDP | cytosol | - | peg_783 | -
rxn10284: anteisoheptadecanoyl-UDP-glucosyltransferase (monoglucosyl) | UDP-glucose + 1,2-Dianteisoheptadecanoyl-sn-glycerol <=> Monoglucosyl-1,2 dianteisoheptadecanoylglycerol + UDP | cytosol | - | peg_783 | -
rxn10275: anteisoheptadecanoyl-UDP-glucosyltransferase (diglucosyl) | Monoglucosyl-1,2 dianteisoheptadecanoylglycerol + UDP-glucose <=> Diglucosyl-1,2 dianteisoheptadecanoylglycerol + UDP | cytosol | - | peg_783 | -
rxn10293: anteisoheptadecanoyl-lipoteichoic acid synthesis (n=24), linked, unsubstituted | Diglucosyl-1,2 dianteisoheptadecanoylglycerol + 24 CDPglycerol <=> 24 CMP + Anteisoheptadecanoyllipoteichoic acid (n=24), linked, unsubstituted | cytosol | 2.7.8.12 | INITIAL | -
rxn10311: anteisoheptadecanoyl-lipoteichoic acid synthesis (n=24), linked, N-acetylglucosamine substituted | 24 UDP-N-acetylglucosamine + Anteisoheptadecanoyllipoteichoic acid (n=24), linked, unsubstituted <=> 24 UDP + Anteisoheptadecanoyllipoteichoic acid (n=24), linked, N-acetyl-D-glucosamine | cytosol | 2.7.8.- | peg_5337 | -
rxn10302: anteisoheptadecanoyl-lipoteichoic acid synthesis (n=24), linked, glucose substituted | Anteisoheptadecanoyllipoteichoic acid (n=24), linked, unsubstituted + 24 UDP-glucose <=> Anteisoheptadecanoyllipoteichoic acid (n=24), linked, glucose substituted + 24 UDP | cytosol | 2.4.1.52 | peg_5551 | -
rxn10320: anteisoheptadecanoyl-lipoteichoic acid synthesis (n=24), unlinked, D-alanine substituted | 24 ATP + Anteisoheptadecanoyllipoteichoic acid (n=24), linked, unsubstituted + 24 D-Alanine => 24 AMP + 24 PPi + Anteisoheptadecanoyllipoteichoic acid (n=24), linked, D-alanine substituted | cytosol | - | peg_1579 | -
rxn10283: isoheptadecanoyl-UDP-glucosyltransferase (monoglucosyl) | UDP-glucose + 1,2-Diisoheptadecanoyl-sn-glycerol <=> Monoglucosyl-1,2 diisoheptadecanoylglycerol + UDP | cytosol | - | peg_783 | -
rxn10274: isoheptadecanoyl-UDP-glucosyltransferase (diglucosyl) | Monoglucosyl-1,2 diisoheptadecanoylglycerol + UDP-glucose <=> Diglucosyl-1,2 diisoheptadecanoylglycerol + UDP | cytosol | - | peg_783 | -
rxn10292: isoheptadecanoyl-lipoteichoic acid synthesis (n=24), linked, unsubstituted | Diglucosyl-1,2 diisoheptadecanoylglycerol + 24 CDPglycerol <=> 24 CMP + Isoheptadecanoyllipoteichoic acid (n=24), linked, unsubstituted | cytosol | 2.7.8.12 | INITIAL | -
rxn10310: isoheptadecanoyl-lipoteichoic acid synthesis (n=24), linked, N-acetylglucosamine substituted | 24 UDP-N-acetylglucosamine + Isoheptadecanoyllipoteichoic acid (n=24), linked, unsubstituted <=> Isoheptadecanoyllipoteichoic acid (n=24), linked, N-acetyl-D-glucosamine + 24 UDP | cytosol | 2.7.8.- | peg_5337 | -
rxn10319: isoheptadecanoyl-lipoteichoic acid synthesis (n=24), unlinked, D-alanine substituted | 24 ATP + 24 D-Alanine + Isoheptadecanoyllipoteichoic acid (n=24), linked, unsubstituted => 24 AMP + 24 PPi + Isoheptadecanoyllipoteichoic acid (n=24), linked, D-alanine substituted | cytosol | - | peg_1579 | -
rxn10301: isoheptadecanoyl-lipoteichoic acid synthesis (n=24), linked, glucose substituted | 24 UDP-glucose + Isoheptadecanoyllipoteichoic acid (n=24), linked, unsubstituted <=> Isoheptadecanoyllipoteichoic acid (n=24), linked, glucose substituted + 24 UDP | cytosol | 2.4.1.52 | peg_5551 | -
rxn10282: stearoyl-UDP-glucosyltransferase (monoglucosyl) | 1,2-Diacyl-sn-glycerol dioctadecanoyl + UDP-glucose <=> UDP + Monoglucosyl-1,2 distearoylglycerol | cytosol | - | peg_783 | -
rxn10273: stearoyl-UDP-glucosyltransferase (diglucosyl) | UDP-glucose + Monoglucosyl-1,2 distearoylglycerol <=> Diglucosyl-1,2 distearoylglycerol + UDP | cytosol | - | peg_783 | -
rxn10291: stearoyl-lipoteichoic acid synthesis (n=24), linked, unsubstituted | Diglucosyl-1,2 distearoylglycerol + 24 CDPglycerol <=> 24 CMP + Stearoyllipoteichoic acid (n=24), linked, unsubstituted | cytosol | 2.7.8.12 | INITIAL | -
rxn10318: stearoyl-lipoteichoic acid synthesis (n=24), unlinked, D-alanine substituted | 24 ATP + 24 D-Alanine + Stearoyllipoteichoic acid (n=24), linked, unsubstituted => Stearoyllipoteichoic acid (n=24), linked, D-alanine substituted + 24 AMP + 24 PPi | cytosol | - | peg_1579 | -
rxn10300: stearoyl-lipoteichoic acid synthesis (n=24), linked, glucose substituted | 24 UDP-glucose + Stearoyllipoteichoic acid (n=24), linked, unsubstituted <=> 24 UDP + Stearoyllipoteichoic acid (n=24), linked, glucose substituted | cytosol | 2.4.1.52 | peg_5551 | -
rxn10309: stearoyl-lipoteichoic acid synthesis (n=24), linked, N-acetylglucosamine substituted | 24 UDP-N-acetylglucosamine + Stearoyllipoteichoic acid (n=24), linked, unsubstituted <=> 24 UDP + Stearoyllipoteichoic acid (n=24), linked, N-acetyl-D-glucosamine | cytosol | 2.7.8.- | peg_5337 | -
rxn10281: myristoyl-UDP-glucosyltransferase (monoglucosyl) | UDP-glucose + 1,2-Diacyl-sn-glycerol ditetradecanoyl <=> Monoglucosyl-1,2 dimyristoylglycerol + UDP | cytosol | - | peg_783 | -
rxn10272: myristoyl-UDP-glucosyltransferase (diglucosyl) | Monoglucosyl-1,2 dimyristoylglycerol + UDP-glucose <=> UDP + Diglucosyl-1,2 dimyristoylglycerol | cytosol | - | peg_783 | -
rxn10280: palmitoyl-UDP-glucosyltransferase (monoglucosyl) | UDP-glucose + 1,2-Diacyl-sn-glycerol dihexadecanoyl <=> Monoglucosyl-1,2 dipalmitoylglycerol + UDP | cytosol | - | peg_783 | -
rxn10271: palmitoyl-UDP-glucosyltransferase (diglucosyl) | Monoglucosyl-1,2 dipalmitoylglycerol + UDP-glucose <=> UDP + Diglucosyl-1,2 dipalmitoylglycerol | cytosol | - | peg_783 | -
rxn05557: iron (III) dicitrate transport via ABC system | ATP [cytosol] + fe3 [extracellular space] + 2 Citrate [extracellular space] + H2O [cytosol] => fe3 [cytosol] + Phosphate [cytosol] + H+ [cytosol] + 2 Citrate [cytosol] + ADP [cytosol] | several | - | peg_3850 or peg_883 or peg_3848 or peg_884 | -
rxn00973: citrate hydro-lyase | Citrate <=> Isocitrate | cytosol | 4.2.1.3 | peg_3674 | -
rxn00082: N-(omega)-Hydroxyarginine,NADPH:oxygen oxidoreductase | NADPH + O2 + 2 N-(omega)-Hydroxyarginine <=> 2 NO + 2 Citrulline + NADP + 3 H+ | cytosol | 1.14.13.39 | peg_5575 | -
rxn03991: nitric oxide, NADPH2:oxygen oxidoreductase | NADPH + 2 NO + 2 O2 <=> NADP + H+ + 2 Nitrate | cytosol | 1.14.12.17 | peg_1657 | -
rxn00574 | 2 H+ + Nitrate => H2O + Nitrite | cytosol | - | none (spontaneous) | -
rxn03990: nitric oxide, NAD(P)H2:oxygen oxidoreductase | 2 NO + NADH + 2 O2 <=> NAD + H+ + 2 Nitrate | cytosol | 1.14.12.17 | peg_1657 | -
rxn02268: (S)-2-methylbutanoyl-CoA:oxygen 2,3-oxidoreductase | O2 + 2 2-Methylbutyryl-CoA => 2 Tiglyl-CoA + 2 H2O | cytosol | 1.3.99.2 | peg_5477 or peg_5476 or peg_2469 | -
rxn08808: Lysophospholipase L1 (2-acylglycerophosphoethanolamine, n-C18:0) (periplasm) | L-2-Lysophosphatidylethanolamine + H+ + H2O => Glycerophosphoethanolamine + ocdca | cytosol | 3.1.1.5 | peg_2012 or peg_4937 | -
rxn00950: Cystathionine L-homocysteine-lyase (deaminating) | Cystathionine + H2O => NH3 + Homocysteine + Pyruvate | cytosol | 4.4.1.8 | peg_4440 | -
rxn02185: 2-Acetolactate pyruvate-lyase (carboxylating) | TPP + ALCTT <=> 2-Hydroxyethyl-ThPP + Pyruvate | cytosol | 2.2.1.6 | peg_2003 or peg_1115 | -
rxn03194: (S)-2-Aceto-2-hydroxybutanoate pyruvate-lyase (carboxylating) | 2-Oxobutyrate + 2-Hydroxyethyl-ThPP <=> TPP + 2-Aceto-2-hydroxybutanoate | cytosol | 2.2.1.6 | peg_2003 | -
rxn00953: L-Serine hydro-lyase (adding homocysteine) | L-Serine + Homocysteine <=> Cystathionine + H2O | cytosol | 4.2.1.22 | peg_4554 | -
rxn05740: cpd00155 phosphorylase | Glycogen + Phosphate + H+ <=> glycogen(n-1) + Glucose-1-phosphate | cytosol | - | peg_5039 | -
rxn08615: glycogen synthase (ADPGlc) | ADPglucose + glycogen(n-1) <=> Glycogen + ADP | cytosol | 2.4.1.21 | peg_5040 | -
rxn06673: Acetyl-CoA:carbon-dioxide ligase (ADP-forming) | Acetyl-CoA + Carboxybiotin-carboxyl-carrier protein <=> Malonyl-CoA + Holo-[carboxylase] | cytosol | 6.4.1.2 | peg_4782 | -
rxn06672: biotin-carboxyl-carrier-protein:carbon-dioxide ligase (ADP-forming) | ATP + H2CO3 + Holo-[carboxylase] <=> Phosphate + H+ + Carboxybiotin-carboxyl-carrier protein + ADP | cytosol | 6.3.4.14 | peg_1745 and peg_4370 and peg_4371 | -